A KEGG organism pathway
Organism: Streptomyces sp. NEAU-S7GS2 (Prokaryotes > Bacteria > Actinomycetota > Kitasatosporales)
Derived from the reference map by orthology, which does not show that the pathway is active here.
Only part of this genome's gene assignments is listed here.

Reactions
* L-Aspartate => Fumarate. L-Aspartate <=> Fumarate + Ammonia (R00490, EC 4.3.1.1). Catalysed by aspartate ammonia-lyase: aspA (DKG71_05715).

This pathway is Alanine, aspartate and glutamate metabolism - Streptomyces sp. NEAU-S7GS2.
KEGG pathway stne00250
Class: Metabolism > Amino acid metabolism
